Cysteine Metabolism in Peptostreptococcus stomatis DSM 17678
Subsystem of EMBL GEMs Peptostreptococcus stomatis DSM 17678, a genome-scale metabolic model of Peptostreptococcus stomatis DSM 17678. It holds 4 reactions and 6 genes.
The model file names no subsystems; reactions are grouped by the subsystem or pathway that their identifiers have in BiGG, VMH, KEGG or MetaCyc, so a group may be only a fragment of its pathway.

- Cys-Gly + H2O → L-Cysteine + Glycine in the cytosol. Alanyl aminopeptidase (cys-gly) (EC 3.4.13.18), encoded by HMPREF0634_RS03085 [WP_007788851_1] or HMPREF0634_RS03030 [WP_007788855_1] or HMPREF0634_RS05230 [WP_007789685_1].
- ATP + GTP + H2O + Sulfate → Adenosine 5'-phosphosulfate + GDP + Phosphate + Diphosphate in the cytosol. Sulfate adenyltransferase (EC 2.7.7.4), encoded by tuf [WP_007788515_1].
- Acetyl-CoA + L-Serine ⇌ O-Acetyl-L-serine + CoA in the cytosol. Serine O-acetyltransferase (EC 2.3.1.30), encoded by cysE [WP_007787916_1].
- O-Acetyl-L-serine + Hydrogen sulfide → Acetate + L-Cysteine + H+ in the cytosol. Cysteine synthase (EC 2.5.1.65), encoded by cysK [WP_007787988_1].

Genes: HMPREF0634_RS03085, HMPREF0634_RS03030, HMPREF0634_RS05230, cysK, tuf, cysE